CP026386 (sDiegoMart/coralme): Aromatic Acid Breakdown
Organism: an organism or community that the file does not name
3 reactions and 2 genes.
The model file names no subsystems; reactions are grouped by the subsystem or pathway that their identifiers have in BiGG, VMH, KEGG or MetaCyc, so a group may be only a fragment of its pathway.

1. HPA permease (3HOXPACt2pp)
   H+ [periplasm] + 3 Hydroxyphenylacetic acid [periplasm] → H+ [cytosol] + 3 Hydroxyphenylacetic acid [cytosol]
   Genes: G_PA14_10600 [C3F42_03020]

2. Aldehyde dehydrogenase  4 hydroxyphenylacetaldehyde  NAD (4HALDD), EC 1.2.1.53
   H2O + NAD+ + 4-Hydroxyphenylacetaldehyde → 2 H+ + NADH + 4-Hydroxyphenylacetate  (cytosol)

3. OPET decarboxylase (OPETDC), EC 4.1.1.68, 5.3.3.-
   H+ + 5-Carboxy-2-oxohept-3-enedioate → 2-Hydroxyhepta-2-4-dienedioate + CO2  (cytosol)
   Genes: G_PA14_10640 [C3F42_02065]

Genes: G_PA14_10600, G_PA14_10640